Transport, periplasmatic in Escherichia coli KTE119 (part 5 of 6)
Subsystem of AGORA2 Escherichia coli KTE119, a genome-scale metabolic model of Escherichia coli KTE119, version 2.01. It holds 1162 reactions.

- Mn2+ [extracellular space] <=> Mn2+ [periplasm]. Mn2+ diffusion extracellular to periplasm, no gene assigned.
- H+ [periplasm] + Mn2+ [periplasm] => H+ [cytosol] + Mn2+ [cytosol]. manganese transport in via proton symport, periplasmatic, no gene assigned.
- D-Mannitol [extracellular space] <=> D-Mannitol [periplasm]. D-Mannitol diffusion extracellular to periplasm, no gene assigned.
- D-Mannitol [periplasm] + Phosphoenolpyruvate [cytosol] => D-Mannitol 1-phosphate [cytosol] + Pyruvate [cytosol]. mannitol transport via PEP:Pyr PTS, periplasmatic, no gene assigned.
- 3-(n-Morpholino)Propanesulfonic Acid [extracellular space] <=> 3-(n-Morpholino)Propanesulfonic Acid [periplasm]. 3-(n-Morpholino)Propanesulfonic Acid diffusion extracellular to periplasm, no gene assigned.
- ATP [cytosol] + H2O [cytosol] + 3-(n-Morpholino)Propanesulfonic Acid [periplasm] => ADP [cytosol] + H+ [cytosol] + 3-(n-Morpholino)Propanesulfonic Acid [cytosol] + phosphate [cytosol]. MOPS transport via ABC system, periplasmatic, no gene assigned.
- Menaquinone 7 [cytosol] => Menaquinone 7 [periplasm]. Menaquinone 7 secretion, periplasmatic, no gene assigned.
- Menaquinone 7 [extracellular space] <=> Menaquinone 7 [periplasm]. Menaquinone 7 diffusion extracellular to periplasm, no gene assigned.
- Morphine 3-Glucuronide [extracellular space] <=> Morphine 3-Glucuronide [periplasm]. Morphine 3-Glucuronide diffusion extracellular to periplasm, no gene assigned.
- H+ [periplasm] + Morphine 3-Glucuronide [periplasm] => H+ [cytosol] + Morphine 3-Glucuronide [cytosol]. Glucuronate transport in via proton symport Morphine 3-Glucuronide, periplasmatic, no gene assigned.
- Morphine 6-Glucuronide [extracellular space] <=> Morphine 6-Glucuronide [periplasm]. Morphine 6-Glucuronide diffusion extracellular to periplasm, no gene assigned.
- H+ [periplasm] + Morphine 6-Glucuronide [periplasm] => H+ [cytosol] + Morphine 6-Glucuronide [cytosol]. Glucuronate transport in via proton symport Morphine 6-Glucuronide, periplasmatic, no gene assigned.
- Morphine [cytosol] => Morphine [periplasm]. beta-glucuronidase reaction product export Morphine, periplasmatic, no gene assigned.
- Morphine [extracellular space] <=> Morphine [periplasm]. Morphine diffusion extracellular to periplasm, no gene assigned.
- methanesulfonate [extracellular space] <=> methanesulfonate [periplasm]. methanesulfonate diffusion extracellular to periplasm, no gene assigned.
- ATP [cytosol] + H2O [cytosol] + methanesulfonate [periplasm] => ADP [cytosol] + H+ [cytosol] + methanesulfonate [cytosol] + phosphate [cytosol]. methanesulfonate transport via ABC system (periplasm), periplasmatic, no gene assigned.
- 5-Methyltetrahydrofolate [cytosol] => 5-Methyltetrahydrofolate [periplasm]. Transport of Thf, Extracellular , periplasmatic, no gene assigned.
- Metronidazole Beta-D-Glucuronide [extracellular space] <=> Metronidazole Beta-D-Glucuronide [periplasm]. Metronidazole Beta-D-Glucuronide diffusion extracellular to periplasm, no gene assigned.
- H+ [periplasm] + Metronidazole Beta-D-Glucuronide [periplasm] => H+ [cytosol] + Metronidazole Beta-D-Glucuronide [cytosol]. Glucuronate transport in via proton symport Metronidazole Beta-D-Glucuronide, periplasmatic, no gene assigned.
- Metronidazole [cytosol] => Metronidazole [periplasm]. beta-glucuronidase reaction product export Metronidazole, periplasmatic, no gene assigned.
- Metronidazole [extracellular space] <=> Metronidazole [periplasm]. Metronidazole diffusion extracellular to periplasm, no gene assigned.
- Sodium [extracellular space] <=> Sodium [periplasm]. Sodium diffusion extracellular to periplasm, no gene assigned.
- H+ [cytosol] + Nicotinate [cytosol] <=> H+ [periplasm] + Nicotinate [periplasm]. Nicotinic acid transport by proton symport reversible, periplasmatic, no gene assigned.
- Nicotinate [extracellular space] <=> Nicotinate [periplasm]. Nicotinate diffusion extracellular to periplasm, no gene assigned.
- H+ [periplasm] + Sodium [cytosol] <=> H+ [cytosol] + Sodium [periplasm]. Sodium Proton Antiporter (H:Na Is 1:1), periplasmatic, no gene assigned.
- H+ [cytosol] + Nicotinamide [cytosol] <=> H+ [periplasm] + Nicotinamide [periplasm]. Nicotinamide transport by proton symport reversible, periplasmatic, no gene assigned.
- Nicotinamide [extracellular space] <=> Nicotinamide [periplasm]. Nicotinamide diffusion extracellular to periplasm, no gene assigned.
- Nitrosochloramphenicol [extracellular space] <=> Nitrosochloramphenicol [periplasm]. Nitrosochloramphenicol diffusion extracellular to periplasm, no gene assigned.
- Ammonium [periplasm] <=> Ammonium [cytosol]. Transport of Ammonium ion, periplasmatic, no gene assigned.
- Ammonium [extracellular space] <=> Ammonium [periplasm]. Ammonium diffusion extracellular to periplasm, no gene assigned.
- NMN [extracellular space] <=> NMN [periplasm]. NMN diffusion extracellular to periplasm, no gene assigned.
- NMN [periplasm] => NMN [cytosol]. NMN permease, periplasmatic, no gene assigned.
- Nitrite [extracellular space] <=> Nitrite [periplasm]. Nitrite diffusion extracellular to periplasm, no gene assigned.
- H+ [periplasm] + Nitrite [periplasm] => H+ [cytosol] + Nitrite [cytosol]. nitrite transport in via proton symport, irreversible, periplasmatic, no gene assigned.
- Nitrite [cytosol] + Nitrate [periplasm] => Nitrite [periplasm] + Nitrate [cytosol]. nitrate transport in via nitrite antiport, periplasmatic, no gene assigned.
- Nitrate [extracellular space] <=> Nitrate [periplasm]. Nitrate diffusion extracellular to periplasm, no gene assigned.
- ATP [cytosol] + H2O [cytosol] + Nitrate [periplasm] => ADP [cytosol] + H+ [cytosol] + Nitrate [cytosol] + phosphate [cytosol]. nitrate transport via ABC system, periplasmatic (EC 3.6.3.26), no gene assigned.
- H+ [periplasm] + Nitrate [periplasm] => H+ [cytosol] + Nitrate [cytosol]. nitrate transport in via proton symport, periplasmatic, no gene assigned.
- Nisoldipine (M5) Glucuronide [extracellular space] <=> Nisoldipine (M5) Glucuronide [periplasm]. Nisoldipine (M5) Glucuronide diffusion extracellular to periplasm, no gene assigned.
- H+ [periplasm] + Nisoldipine (M5) Glucuronide [periplasm] => H+ [cytosol] + Nisoldipine (M5) Glucuronide [cytosol]. Glucuronate transport in via proton symport Nisoldipine (M5) Glucuronide, periplasmatic, no gene assigned.
- Nisoldipine (M5) [cytosol] => Nisoldipine (M5) [periplasm]. beta-glucuronidase reaction product export Nisoldipine (M5), periplasmatic, no gene assigned.
- Nisoldipine (M5) [extracellular space] <=> Nisoldipine (M5) [periplasm]. Nisoldipine (M5) diffusion extracellular to periplasm, no gene assigned.
- Norverapamil Glucuronide [extracellular space] <=> Norverapamil Glucuronide [periplasm]. Norverapamil Glucuronide diffusion extracellular to periplasm, no gene assigned.
- H+ [periplasm] + Norverapamil Glucuronide [periplasm] => H+ [cytosol] + Norverapamil Glucuronide [cytosol]. Glucuronate transport in via proton symport Norverapamil Glucuronide, periplasmatic, no gene assigned.
- Norverapamil [extracellular space] <=> Norverapamil [periplasm]. Norverapamil diffusion extracellular to periplasm, no gene assigned.
- Nitrazepam, Benzalin, Neozepam [extracellular space] <=> Nitrazepam, Benzalin, Neozepam [periplasm]. Nitrazepam, Benzalin, Neozepam diffusion extracellular to periplasm, no gene assigned.
- N-Hydroxylated Phenacetin Glucuronide [extracellular space] <=> N-Hydroxylated Phenacetin Glucuronide [periplasm]. N-Hydroxylated Phenacetin Glucuronide diffusion extracellular to periplasm, no gene assigned.
- N-Hydroxylated Phenacetin Glucuronide [periplasm] + H+ [periplasm] => N-Hydroxylated Phenacetin Glucuronide [cytosol] + H+ [cytosol]. Glucuronate transport in via proton symport N-Hydroxylated Phenacetin Glucuronide, periplasmatic, no gene assigned.
- N-Hydroxylated Phenacetin [cytosol] => N-Hydroxylated Phenacetin [periplasm]. beta-glucuronidase reaction product export N-Hydroxylated Phenacetin, periplasmatic, no gene assigned.
- N-Hydroxylated Phenacetin [extracellular space] <=> N-Hydroxylated Phenacetin [periplasm]. N-Hydroxylated Phenacetin diffusion extracellular to periplasm, no gene assigned.
- O2 [periplasm] => O2 [cytosol]. O2 transport in via diffusion, periplasmatic, no gene assigned.
- O2 [extracellular space] <=> O2 [periplasm]. O2 diffusion extracellular to periplasm, no gene assigned.
- octadecanoate (n-C18:0) [extracellular space] <=> octadecanoate (n-C18:0) [periplasm]. octadecanoate (n-C18:0) diffusion extracellular to periplasm, no gene assigned.
- H+ [periplasm] + octadecanoate (n-C18:0) [periplasm] => H+ [cytosol] + octadecanoate (n-C18:0) [cytosol]. Octadecanoate transport via proton symport, periplasmatic, no gene assigned.
- O-Desmethylepigalantamine Glucuronide [extracellular space] <=> O-Desmethylepigalantamine Glucuronide [periplasm]. O-Desmethylepigalantamine Glucuronide diffusion extracellular to periplasm, no gene assigned.
- H+ [periplasm] + O-Desmethylepigalantamine Glucuronide [periplasm] => H+ [cytosol] + O-Desmethylepigalantamine Glucuronide [cytosol]. Glucuronate transport in via proton symport O-Desmethylepigalantamine Glucuronide, periplasmatic, no gene assigned.
- O-Desmethylepigalantamine [cytosol] => O-Desmethylepigalantamine [periplasm]. beta-glucuronidase reaction product export O-Desmethylepigalantamine, periplasmatic, no gene assigned.
- O-Desmethylepigalantamine [extracellular space] <=> O-Desmethylepigalantamine [periplasm]. O-Desmethylepigalantamine diffusion extracellular to periplasm, no gene assigned.
- O-Desmethylgalantamine Glucuronide [extracellular space] <=> O-Desmethylgalantamine Glucuronide [periplasm]. O-Desmethylgalantamine Glucuronide diffusion extracellular to periplasm, no gene assigned.
- H+ [periplasm] + O-Desmethylgalantamine Glucuronide [periplasm] => H+ [cytosol] + O-Desmethylgalantamine Glucuronide [cytosol]. Glucuronate transport in via proton symport O-Desmethylgalantamine Glucuronide, periplasmatic, no gene assigned.
- O-Desmethylgalantamine [cytosol] => O-Desmethylgalantamine [periplasm]. beta-glucuronidase reaction product export O-Desmethylgalantamine, periplasmatic, no gene assigned.
- O-Desmethylgalantamine [extracellular space] <=> O-Desmethylgalantamine [periplasm]. O-Desmethylgalantamine diffusion extracellular to periplasm, no gene assigned.
- Etravarine Monohydroxylated Glucuronide (M7) [extracellular space] <=> Etravarine Monohydroxylated Glucuronide (M7) [periplasm]. Etravarine Monohydroxylated Glucuronide (M7) diffusion extracellular to periplasm, no gene assigned.
- H+ [periplasm] + Etravarine Monohydroxylated Glucuronide (M7) [periplasm] => H+ [cytosol] + Etravarine Monohydroxylated Glucuronide (M7) [cytosol]. Glucuronate transport in via proton symport Etravarine Monohydroxylated Glucuronide (M7), periplasmatic, no gene assigned.
- Etravarine Monohydroxylated (M1, M2, M3) [cytosol] => Etravarine Monohydroxylated (M1, M2, M3) [periplasm]. beta-glucuronidase reaction product export Etravarine Monohydroxylated (M1  M2  M3), periplasmatic, no gene assigned.
- Etravarine Monohydroxylated (M1, M2, M3) [extracellular space] <=> Etravarine Monohydroxylated (M1, M2, M3) [periplasm]. Etravarine Monohydroxylated (M1, M2, M3) diffusion extracellular to periplasm, no gene assigned.
- Phenobarbital O-Glucuronide [extracellular space] <=> Phenobarbital O-Glucuronide [periplasm]. Phenobarbital O-Glucuronide diffusion extracellular to periplasm, no gene assigned.
- H+ [periplasm] + Phenobarbital O-Glucuronide [periplasm] => H+ [cytosol] + Phenobarbital O-Glucuronide [cytosol]. Glucuronate transport in via proton symport Phenobarbital O-Glucuronide, periplasmatic, no gene assigned.
- P-Hydroxyphenobarbital [cytosol] => P-Hydroxyphenobarbital [periplasm]. beta-glucuronidase reaction product export P-Hydroxyphenobarbital, periplasmatic, no gene assigned.
- P-Hydroxyphenobarbital [extracellular space] <=> P-Hydroxyphenobarbital [periplasm]. P-Hydroxyphenobarbital diffusion extracellular to periplasm, no gene assigned.
- oxalate(2-) [cytosol] => oxalate(2-) [periplasm]. Oxalate secretion by diffusion, periplasmatic, no gene assigned.
- oxalate(2-) [extracellular space] <=> oxalate(2-) [periplasm]. oxalate(2-) diffusion extracellular to periplasm, no gene assigned.
- phenylacetate [extracellular space] <=> phenylacetate [periplasm]. phenylacetate diffusion extracellular to periplasm, no gene assigned.
- H+ [periplasm] + phenylacetate [periplasm] <=> H+ [cytosol] + phenylacetate [cytosol]. phenylacetate transport in via proton symporter, periplasmatic, no gene assigned.
- Lead [extracellular space] <=> Lead [periplasm]. Lead diffusion extracellular to periplasm, no gene assigned.
- ATP [cytosol] + H2O [cytosol] + Lead [cytosol] => ADP [cytosol] + H+ [cytosol] + Lead [periplasm] + phosphate [cytosol]. Lead (Pb+2) ABC transporter, periplasmatic, no gene assigned.
- p-Cresol [extracellular space] <=> p-Cresol [periplasm]. p-Cresol diffusion extracellular to periplasm, no gene assigned.
- H+ [periplasm] + p-Cresol [periplasm] <=> H+ [cytosol] + p-Cresol [cytosol]. p-cresol transport via proton symport, periplasmatic, no gene assigned.
- Protoheme [extracellular space] <=> Protoheme [periplasm]. Protoheme diffusion extracellular to periplasm, no gene assigned.
- ATP [cytosol] + H2O [cytosol] + Protoheme [periplasm] => ADP [cytosol] + H+ [cytosol] + Protoheme [cytosol] + phosphate [cytosol]. Heme transport via ABC system, periplasmatic, no gene assigned.
- L-phenylalanine [extracellular space] <=> L-phenylalanine [periplasm]. L-phenylalanine diffusion extracellular to periplasm, no gene assigned.
- H+ [periplasm] + L-phenylalanine [periplasm] => H+ [cytosol] + L-phenylalanine [cytosol]. L-phenylalanine transport via proton symport, periplasmatic, no gene assigned.
- L-phenylalanine [periplasm] <=> L-phenylalanine [cytosol]. Transport of L-Phenylalanine  via Diffusion, periplasmatic, no gene assigned.
- 3-(3-Hydroxyphenyl)Propionate Glucuronide [extracellular space] <=> 3-(3-Hydroxyphenyl)Propionate Glucuronide [periplasm]. 3-(3-Hydroxyphenyl)Propionate Glucuronide diffusion extracellular to periplasm, no gene assigned.
- H+ [periplasm] + 3-(3-Hydroxyphenyl)Propionate Glucuronide [periplasm] => H+ [cytosol] + 3-(3-Hydroxyphenyl)Propionate Glucuronide [cytosol]. Glucuronate transport in via proton symport 3-(3-Hydroxyphenyl)Propionate Glucuronide, periplasmatic, no gene assigned.
- p-hydroxyphenylpropionic acid [cytosol] => p-hydroxyphenylpropionic acid [periplasm]. beta-glucuronidase reaction product export 3-(3-hydroxyphenyl)propionate, periplasmatic, no gene assigned.
- p-hydroxyphenylpropionic acid [extracellular space] <=> p-hydroxyphenylpropionic acid [periplasm]. p-hydroxyphenylpropionic acid diffusion extracellular to periplasm, no gene assigned.
- Phenacetin Glucuronide [extracellular space] <=> Phenacetin Glucuronide [periplasm]. Phenacetin Glucuronide diffusion extracellular to periplasm, no gene assigned.
- H+ [periplasm] + Phenacetin Glucuronide [periplasm] => H+ [cytosol] + Phenacetin Glucuronide [cytosol]. Glucuronate transport in via proton symport Phenacetin Glucuronide, periplasmatic, no gene assigned.
- Pimelate [extracellular space] <=> Pimelate [periplasm]. Pimelate diffusion extracellular to periplasm, no gene assigned.
- Pimelate [periplasm] <=> Pimelate [cytosol]. pimelate transport via diffusion, reversible, periplasmatic, no gene assigned.
- ATP [cytosol] + H2O [cytosol] + phosphate [periplasm] => ADP [cytosol] + H+ [cytosol] + 2 phosphate [cytosol]. phosphate transport via ABC system, periplasmatic, no gene assigned.
- H+ [periplasm] + phosphate [periplasm] => H+ [cytosol] + phosphate [cytosol]. PIt6b irreversible, periplasmatic, no gene assigned.
- 3 Sodium [periplasm] + phosphate [periplasm] => 3 Sodium [cytosol] + phosphate [cytosol]. PIt7ir, periplasmatic, no gene assigned.
- phosphate [extracellular space] <=> phosphate [periplasm]. hydrogenphosphate diffusion extracellular to periplasm, no gene assigned.
- (R)-Pantothenate [extracellular space] <=> (R)-Pantothenate [periplasm]. (R)-Pantothenate diffusion extracellular to periplasm, no gene assigned.
- Sodium [periplasm] + (R)-Pantothenate [periplasm] => Sodium [cytosol] + (R)-Pantothenate [cytosol]. Pantothenate sodium symporter, periplasmatic, no gene assigned.
- H+ [cytosol] + Propionate [cytosol] <=> H+ [periplasm] + Propionate [periplasm]. Propionate transport via proton symport reversible, periplasmatic, no gene assigned.
- Propionate [extracellular space] <=> Propionate [periplasm]. propionate diffusion extracellular to periplasm, no gene assigned.
- Diphosphate [cytosol] => Diphosphate [periplasm]. Diphosphate exporter, periplasmatic, no gene assigned.
- Diphosphate [extracellular space] <=> Diphosphate [periplasm]. Diphosphate diffusion extracellular to periplasm, no gene assigned.
- Phenylpropanoate [extracellular space] <=> Phenylpropanoate [periplasm]. Phenylpropanoate diffusion extracellular to periplasm, no gene assigned.
- H+ [periplasm] + Phenylpropanoate [periplasm] <=> H+ [cytosol] + Phenylpropanoate [cytosol]. 3-phenylpropionate transport via proton symport, reversible, periplasmatic, no gene assigned.
- Probenecid Acyl Beta-D-Glucuronide [extracellular space] <=> Probenecid Acyl Beta-D-Glucuronide [periplasm]. Probenecid Acyl Beta-D-Glucuronide diffusion extracellular to periplasm, no gene assigned.
- H+ [periplasm] + Probenecid Acyl Beta-D-Glucuronide [periplasm] => H+ [cytosol] + Probenecid Acyl Beta-D-Glucuronide [cytosol]. Glucuronate transport in via proton symport Probenecid Acyl Beta-D-Glucuronide, periplasmatic, no gene assigned.
- Probenecid [cytosol] => Probenecid [periplasm]. beta-glucuronidase reaction product export Probenecid, periplasmatic, no gene assigned.
- Probenecid [extracellular space] <=> Probenecid [periplasm]. Probenecid diffusion extracellular to periplasm, no gene assigned.
- Prontosil Glucuronide [extracellular space] <=> Prontosil Glucuronide [periplasm]. Prontosil Glucuronide diffusion extracellular to periplasm, no gene assigned.
- H+ [periplasm] + Prontosil Glucuronide [periplasm] => H+ [cytosol] + Prontosil Glucuronide [cytosol]. Glucuronate transport in via proton symport Prontosil Glucuronide, periplasmatic, no gene assigned.
- Prontosil [cytosol] => Prontosil [periplasm]. beta-glucuronidase reaction product export Prontosil, periplasmatic, no gene assigned.
- Prontosil [extracellular space] <=> Prontosil [periplasm]. Prontosil diffusion extracellular to periplasm, no gene assigned.
- Propranolol Glucuronide [extracellular space] <=> Propranolol Glucuronide [periplasm]. Propranolol Glucuronide diffusion extracellular to periplasm, no gene assigned.
- H+ [periplasm] + Propranolol Glucuronide [periplasm] => H+ [cytosol] + Propranolol Glucuronide [cytosol]. Glucuronate transport in via proton symport Propranolol Glucuronide, periplasmatic, no gene assigned.
- Propranolol [cytosol] => Propranolol [periplasm]. beta-glucuronidase reaction product export Propranolol, periplasmatic, no gene assigned.
- Propranolol [extracellular space] <=> Propranolol [periplasm]. Propranolol diffusion extracellular to periplasm, no gene assigned.
- L-proline [extracellular space] <=> L-proline [periplasm]. L-proline diffusion extracellular to periplasm, no gene assigned.
- L-proline [periplasm] <=> L-proline [cytosol]. Transport of Proline via Pat4, periplasmatic, no gene assigned.
- ATP [cytosol] + H2O [cytosol] + L-proline [periplasm] => ADP [cytosol] + H+ [cytosol] + phosphate [cytosol] + L-proline [cytosol]. L-proline transport via ABC system, periplasmatic, no gene assigned.
- H+ [periplasm] + L-proline [periplasm] => H+ [cytosol] + L-proline [cytosol]. L proline transport in via proton symport, periplasmatic, no gene assigned.
- Sodium [periplasm] + L-proline [periplasm] => Sodium [cytosol] + L-proline [cytosol]. Na+/Proline-L Symporter, periplasmatic, no gene assigned.
- Paroxetine Mii Glucuronide [extracellular space] <=> Paroxetine Mii Glucuronide [periplasm]. Paroxetine Mii Glucuronide diffusion extracellular to periplasm, no gene assigned.
- H+ [periplasm] + Paroxetine Mii Glucuronide [periplasm] => H+ [cytosol] + Paroxetine Mii Glucuronide [cytosol]. Glucuronate transport in via proton symport Paroxetine Mii Glucuronide, periplasmatic, no gene assigned.
- Paroxetine Mii [cytosol] => Paroxetine Mii [periplasm]. beta-glucuronidase reaction product export Paroxetine Mii, periplasmatic, no gene assigned.
- Paroxetine Mii [extracellular space] <=> Paroxetine Mii [periplasm]. Paroxetine Mii diffusion extracellular to periplasm, no gene assigned.
- Paroxetine Mi Glucuronide [extracellular space] <=> Paroxetine Mi Glucuronide [periplasm]. Paroxetine Mi Glucuronide diffusion extracellular to periplasm, no gene assigned.
- H+ [periplasm] + Paroxetine Mi Glucuronide [periplasm] => H+ [cytosol] + Paroxetine Mi Glucuronide [cytosol]. Glucuronate transport in via proton symport Paroxetine Mi Glucuronide, periplasmatic, no gene assigned.
- Paroxetine Mi [cytosol] => Paroxetine Mi [periplasm]. beta-glucuronidase reaction product export Paroxetine Mi, periplasmatic, no gene assigned.
- Paroxetine Mi [extracellular space] <=> Paroxetine Mi [periplasm]. Paroxetine Mi diffusion extracellular to periplasm, no gene assigned.
- pitavastatin-glucuronide [extracellular space] <=> pitavastatin-glucuronide [periplasm]. pitavastatin-glucuronide diffusion extracellular to periplasm, no gene assigned.
- H+ [periplasm] + pitavastatin-glucuronide [periplasm] => H+ [cytosol] + pitavastatin-glucuronide [cytosol]. Glucuronate transport in via proton symport pitavastatin-glucuronide, periplasmatic, no gene assigned.
- pitavastatin [cytosol] => pitavastatin [periplasm]. beta-glucuronidase reaction product export pitavastatin, periplasmatic, no gene assigned.
- pitavastatin [extracellular space] <=> pitavastatin [periplasm]. pitavastatin diffusion extracellular to periplasm, no gene assigned.
- pravastatin glucuronide [extracellular space] <=> pravastatin glucuronide [periplasm]. pravastatin glucuronide diffusion extracellular to periplasm, no gene assigned.
- H+ [periplasm] + pravastatin glucuronide [periplasm] => H+ [cytosol] + pravastatin glucuronide [cytosol]. Glucuronate transport in via proton symport pravastatin glucuronide, periplasmatic, no gene assigned.
- pravastatin [cytosol] => pravastatin [periplasm]. beta-glucuronidase reaction product export pravastatin, periplasmatic, no gene assigned.
- pravastatin [extracellular space] <=> pravastatin [periplasm]. pravastatin diffusion extracellular to periplasm, no gene assigned.
- Pyridoxamine [extracellular space] <=> Pyridoxamine [periplasm]. Pyridoxamine diffusion extracellular to periplasm, no gene assigned.
- ATP [cytosol] + H2O [cytosol] + Pyridoxamine [periplasm] => ADP [cytosol] + H+ [cytosol] + phosphate [cytosol] + Pyridoxamine [cytosol]. Pyridoxamine transport via ECF transporter, periplasmatic, no gene assigned.
- Pyridoxine [extracellular space] <=> Pyridoxine [periplasm]. Pyridoxine diffusion extracellular to periplasm, no gene assigned.
- ATP [cytosol] + H2O [cytosol] + Pyridoxine [periplasm] => ADP [cytosol] + H+ [cytosol] + phosphate [cytosol] + Pyridoxine [cytosol]. Pyridoxine transport via ECF transporter, periplasmatic, no gene assigned.
- Pyridoxal [extracellular space] <=> Pyridoxal [periplasm]. Pyridoxal diffusion extracellular to periplasm, no gene assigned.
- ATP [cytosol] + H2O [cytosol] + Pyridoxal [periplasm] => ADP [cytosol] + H+ [cytosol] + phosphate [cytosol] + Pyridoxal [cytosol]. Pyridoxal transport via ECF transporter, periplasmatic, no gene assigned.
- Lactam N-Glucuronide Of R406 [extracellular space] <=> Lactam N-Glucuronide Of R406 [periplasm]. Lactam N-Glucuronide Of R406 diffusion extracellular to periplasm, no gene assigned.
- H+ [periplasm] + Lactam N-Glucuronide Of R406 [periplasm] => H+ [cytosol] + Lactam N-Glucuronide Of R406 [cytosol]. Glucuronate transport in via proton symport Lactam N-Glucuronide Of R406, periplasmatic, no gene assigned.
- R406 [cytosol] => R406 [periplasm]. beta-glucuronidase reaction product export R406, periplasmatic, no gene assigned.
- R406 [extracellular space] <=> R406 [periplasm]. R406 diffusion extracellular to periplasm, no gene assigned.
- Glucuronide R529 [extracellular space] <=> Glucuronide R529 [periplasm]. Glucuronide R529 diffusion extracellular to periplasm, no gene assigned.
- H+ [periplasm] + Glucuronide R529 [periplasm] => H+ [cytosol] + Glucuronide R529 [cytosol]. Glucuronate transport in via proton symport Glucuronide R529, periplasmatic, no gene assigned.
- R529 [cytosol] => R529 [periplasm]. beta-glucuronidase reaction product export R529, periplasmatic, no gene assigned.
- R529 [extracellular space] <=> R529 [periplasm]. R529 diffusion extracellular to periplasm, no gene assigned.
- R788 (Fostamatinib) [extracellular space] <=> R788 (Fostamatinib) [periplasm]. R788 (Fostamatinib) diffusion extracellular to periplasm, no gene assigned.
- regorafenib-N-ß-glucuronide [extracellular space] <=> regorafenib-N-ß-glucuronide [periplasm]. regorafenib-N-?î?Ö-glucuronide diffusion extracellular to periplasm, no gene assigned.
- H+ [periplasm] + regorafenib-N-ß-glucuronide [periplasm] => H+ [cytosol] + regorafenib-N-ß-glucuronide [cytosol]. Glucuronate transport in via proton symport regorafenib-glucuronide, periplasmatic, no gene assigned.
- Regorafenib [cytosol] => Regorafenib [periplasm]. beta-glucuronidase reaction product export regorafenib, periplasmatic, no gene assigned.
- Regorafenib [extracellular space] <=> Regorafenib [periplasm]. Regorafenib diffusion extracellular to periplasm, no gene assigned.
- Repaglinide Acyl-Beta-D-Glucuronide [extracellular space] <=> Repaglinide Acyl-Beta-D-Glucuronide [periplasm]. Repaglinide Acyl-Beta-D-Glucuronide diffusion extracellular to periplasm, no gene assigned.
- H+ [periplasm] + Repaglinide Acyl-Beta-D-Glucuronide [periplasm] => H+ [cytosol] + Repaglinide Acyl-Beta-D-Glucuronide [cytosol]. Glucuronate transport in via proton symport Repaglinide Acyl-Beta-D-Glucuronide, periplasmatic, no gene assigned.
- Repaglinide [cytosol] => Repaglinide [periplasm]. beta-glucuronidase reaction product export Repaglinide, periplasmatic, no gene assigned.
- Repaglinide [extracellular space] <=> Repaglinide [periplasm]. Repaglinide diffusion extracellular to periplasm, no gene assigned.
- Riboflavin [extracellular space] <=> Riboflavin [periplasm]. Riboflavin diffusion extracellular to periplasm, no gene assigned.
- H+ [periplasm] + Riboflavin [periplasm] <=> H+ [cytosol] + Riboflavin [cytosol]. riboflavin transport in via proton symport reversible, periplasmatic, no gene assigned.
- D-ribose [extracellular space] <=> D-ribose [periplasm]. D-ribose diffusion extracellular to periplasm, no gene assigned.
- ATP [cytosol] + H2O [cytosol] + D-ribose [periplasm] => ADP [cytosol] + H+ [cytosol] + phosphate [cytosol] + D-ribose [cytosol]. D-ribose transport via ABC system, periplasmatic (EC 3.6.3.17), no gene assigned.
- ATP [cytosol] + H2O [cytosol] + D-ribose [cytosol] => ADP [cytosol] + H+ [cytosol] + phosphate [cytosol] + D-ribose [periplasm]. D-ribose transport out via ABC system, periplasmatic, no gene assigned.
- L-Rhamnose [extracellular space] <=> L-Rhamnose [periplasm]. L-Rhamnose diffusion extracellular to periplasm, no gene assigned.
- H+ [periplasm] + L-Rhamnose [periplasm] <=> H+ [cytosol] + L-Rhamnose [cytosol]. L-rhamnose transport via proton symport, periplasmatic, no gene assigned.
- SKF 104557 Carbamyl Glucuronide [extracellular space] <=> SKF 104557 Carbamyl Glucuronide [periplasm]. SKF 104557 Carbamyl Glucuronide diffusion extracellular to periplasm, no gene assigned.
- H+ [periplasm] + SKF 104557 Carbamyl Glucuronide [periplasm] => H+ [cytosol] + SKF 104557 Carbamyl Glucuronide [cytosol]. Glucuronate transport in via proton symport SKF 104557 Carbamyl Glucuronide, periplasmatic, no gene assigned.
- SKF 104557 (N-Despropyl Ropinirole) [cytosol] => SKF 104557 (N-Despropyl Ropinirole) [periplasm]. beta-glucuronidase reaction product export SKF 104557  (N-Despropyl Ropinirole), periplasmatic, no gene assigned.
- SKF 104557 (N-Despropyl Ropinirole) [extracellular space] <=> SKF 104557 (N-Despropyl Ropinirole) [periplasm]. SKF 104557  (N-Despropyl Ropinirole) diffusion extracellular to periplasm, no gene assigned.
- SKF 96990 Glucuronide [extracellular space] <=> SKF 96990 Glucuronide [periplasm]. SKF 96990 Glucuronide diffusion extracellular to periplasm, no gene assigned.
- H+ [periplasm] + SKF 96990 Glucuronide [periplasm] => H+ [cytosol] + SKF 96990 Glucuronide [cytosol]. Glucuronate transport in via proton symport SKF 96990 Glucuronide, periplasmatic, no gene assigned.
- SKF 96990 [cytosol] => SKF 96990 [periplasm]. beta-glucuronidase reaction product export SKF 96990, periplasmatic, no gene assigned.
- SKF 96990 [extracellular space] <=> SKF 96990 [periplasm]. SKF 96990 diffusion extracellular to periplasm, no gene assigned.
- SKF 89124 Glucuronide [extracellular space] <=> SKF 89124 Glucuronide [periplasm]. SKF 89124 Glucuronide diffusion extracellular to periplasm, no gene assigned.
- H+ [periplasm] + SKF 89124 Glucuronide [periplasm] => H+ [cytosol] + SKF 89124 Glucuronide [cytosol]. Glucuronate transport in via proton symport SKF 89124 Glucuronide, periplasmatic, no gene assigned.
- Hydroxy Ropinirole [cytosol] => Hydroxy Ropinirole [periplasm]. beta-glucuronidase reaction product export Hydroxy Ropinirole, periplasmatic, no gene assigned.
- Hydroxy Ropinirole [extracellular space] <=> Hydroxy Ropinirole [periplasm]. Hydroxy Ropinirole diffusion extracellular to periplasm, no gene assigned.
- rosuvastatin-glucuronide [extracellular space] <=> rosuvastatin-glucuronide [periplasm]. rosuvastatin-glucuronide diffusion extracellular to periplasm, no gene assigned.
- H+ [periplasm] + rosuvastatin-glucuronide [periplasm] => H+ [cytosol] + rosuvastatin-glucuronide [cytosol]. Glucuronate transport in via proton symport rosuvastatin-glucuronide, periplasmatic, no gene assigned.
- rosuvastatin [cytosol] => rosuvastatin [periplasm]. beta-glucuronidase reaction product export rosuvastatin, periplasmatic, no gene assigned.
- rosuvastatin [extracellular space] <=> rosuvastatin [periplasm]. rosuvastatin diffusion extracellular to periplasm, no gene assigned.
- R-6-Hydroxywarfarin Glucuronate [extracellular space] <=> R-6-Hydroxywarfarin Glucuronate [periplasm]. R-6-Hydroxywarfarin Glucuronate diffusion extracellular to periplasm, no gene assigned.
- R-6-Hydroxywarfarin Glucuronate [periplasm] + H+ [periplasm] => R-6-Hydroxywarfarin Glucuronate [cytosol] + H+ [cytosol]. Glucuronate transport in via proton symport R-6-Hydroxywarfarin Glucuronate, periplasmatic, no gene assigned.
- R-6-Hydroxywarfarin [cytosol] => R-6-Hydroxywarfarin [periplasm]. beta-glucuronidase reaction product export R-6-Hydroxywarfarin, periplasmatic, no gene assigned.
- R-6-Hydroxywarfarin [extracellular space] <=> R-6-Hydroxywarfarin [periplasm]. R-6-Hydroxywarfarin diffusion extracellular to periplasm, no gene assigned.
- R-7-Hydroxy Warfarin Glucuronate [extracellular space] <=> R-7-Hydroxy Warfarin Glucuronate [periplasm]. R-7-Hydroxy Warfarin Glucuronate diffusion extracellular to periplasm, no gene assigned.
- R-7-Hydroxy Warfarin Glucuronate [periplasm] + H+ [periplasm] => R-7-Hydroxy Warfarin Glucuronate [cytosol] + H+ [cytosol]. Glucuronate transport in via proton symport R-7-Hydroxy Warfarin Glucuronate, periplasmatic, no gene assigned.
- R-7-Hydroxywarfarin [cytosol] => R-7-Hydroxywarfarin [periplasm]. beta-glucuronidase reaction product export R-7-Hydroxywarfarin, periplasmatic, no gene assigned.
- R-7-Hydroxywarfarin [extracellular space] <=> R-7-Hydroxywarfarin [periplasm]. R-7-Hydroxywarfarin diffusion extracellular to periplasm, no gene assigned.
- R-8-Hydroxywarfarin Glucuronate [extracellular space] <=> R-8-Hydroxywarfarin Glucuronate [periplasm]. R-8-Hydroxywarfarin Glucuronate diffusion extracellular to periplasm, no gene assigned.
- R-8-Hydroxywarfarin Glucuronate [periplasm] + H+ [periplasm] => R-8-Hydroxywarfarin Glucuronate [cytosol] + H+ [cytosol]. Glucuronate transport in via proton symport R-8-Hydroxywarfarin Glucuronate, periplasmatic, no gene assigned.
- R-8-Hydroxywarfarin [cytosol] => R-8-Hydroxywarfarin [periplasm]. beta-glucuronidase reaction product export R-8-Hydroxywarfarin, periplasmatic, no gene assigned.
- R-8-Hydroxywarfarin [extracellular space] <=> R-8-Hydroxywarfarin [periplasm]. R-8-Hydroxywarfarin diffusion extracellular to periplasm, no gene assigned.
- Salicin [extracellular space] <=> Salicin [periplasm]. Salicin diffusion extracellular to periplasm, no gene assigned.
- Phosphoenolpyruvate [cytosol] + Salicin [periplasm] => Pyruvate [cytosol] + Salicin 6-phosphate [cytosol]. salicin transport via PEP:Pyr PTS, periplasmatic, no gene assigned.
- D-glucitol [extracellular space] <=> D-glucitol [periplasm]. D-glucitol diffusion extracellular to periplasm, no gene assigned.
- Phosphoenolpyruvate [cytosol] + D-glucitol [periplasm] => Pyruvate [cytosol] + D-Sorbitol 6-phosphate [cytosol]. D sorbitol transport via PEPPyr PTS, periplasmatic, no gene assigned.
- Sb-611855 (Intermediate Of M3) [cytosol] => Sb-611855 (Intermediate Of M3) [periplasm]. beta-glucuronidase reaction product export Sb-611855 (Intermediate Of M3), periplasmatic, no gene assigned.
- Sb-611855 (Intermediate Of M3) [extracellular space] <=> Sb-611855 (Intermediate Of M3) [periplasm]. Sb-611855 (Intermediate Of M3) diffusion extracellular to periplasm, no gene assigned.
- Sb_Y (Intermediate Of M4) [cytosol] => Sb_Y (Intermediate Of M4) [periplasm]. beta-glucuronidase reaction product export Sb_Y (Intermediate Of M4), periplasmatic, no gene assigned.
- Sb_Y (Intermediate Of M4) [extracellular space] <=> Sb_Y (Intermediate Of M4) [periplasm]. Sb_Y (Intermediate Of M4) diffusion extracellular to periplasm, no gene assigned.
- SCH 488128 [extracellular space] <=> SCH 488128 [periplasm]. SCH 488128 diffusion extracellular to periplasm, no gene assigned.
- H+ [periplasm] + SCH 488128 [periplasm] => H+ [cytosol] + SCH 488128 [cytosol]. Glucuronate transport in via proton symport SCH 488128, periplasmatic, no gene assigned.